Pathway: Metabolic pathways - Escherichia coli JJ1886 (part 3 of 10)
KEGG pathway ecoj01100
Organism: Escherichia coli JJ1886 (Prokaryotes > Bacteria > Enterobacteria > Escherichia)
Projected from a reference pathway through KEGG orthologs, so not all of it need apply to this organism.

Menaquinone biosynthesis, chorismate (+ polyprenyl-PP) => menaquinol (module M00116, complete in this genome)
4. (1R,6R)-6-Hydroxy-2-succinylcyclohexa-2,4-diene-1-carboxylate <=> 2-Succinylbenzoate. 2-Succinylbenzoate + H2O <=> (1R,6R)-6-Hydroxy-2-succinylcyclohexa-2,4-diene-1-carboxylate (R04031, EC 4.2.1.113). Catalysed by o-succinylbenzoate synthase: P423_12660.
5. 2-Succinylbenzoate <=> 2-Succinylbenzoyl-CoA. ATP + 2-Succinylbenzoate + CoA <=> AMP + Diphosphate + 2-Succinylbenzoyl-CoA (R04030, EC 6.2.1.26). Catalysed by o-succinylbenzoate---CoA ligase: P423_12655.
6. 2-Succinylbenzoyl-CoA <=> 1,4-Dihydroxy-2-naphthoyl-CoA. 2-Succinylbenzoyl-CoA <=> 1,4-Dihydroxy-2-naphthoyl-CoA + H2O (R07263, EC 4.1.3.36). Catalysed by naphthoate synthase: P423_12665.
7. 1,4-Dihydroxy-2-naphthoyl-CoA <=> 1,4-Dihydroxy-2-naphthoate. 1,4-Dihydroxy-2-naphthoyl-CoA + H2O <=> 1,4-Dihydroxy-2-naphthoate + CoA (R07262, EC 3.1.2.28). Catalysed by 1,4-dihydroxy-2-naphthoyl-CoA hydrolase: P423_09005.
8. 1,4-Dihydroxy-2-naphthoate + all-trans-Polyprenyl diphosphate <=> Demethylmenaquinol. all-trans-Polyprenyl diphosphate + 1,4-Dihydroxy-2-naphthoate <=> Demethylmenaquinol + Diphosphate + CO2 (R10757, EC 2.5.1.74). Catalysed by 1,4-dihydroxy-2-naphthoate polyprenyltransferase: P423_21795.
9. Demethylmenaquinol <=> Menaquinol. Demethylmenaquinol + S-Adenosyl-L-methionine <=> Menaquinol + S-Adenosyl-L-homocysteine (R09736, EC 2.1.1.163). Catalysed by demethylmenaquinone methyltransferase / 2-methoxy-6-polyprenyl-1,4-benzoquinol methylase: ubiE (P423_21315).

Ubiquinone biosynthesis, prokaryotes, chorismate (+ polyprenyl-PP) => ubiquinol (module M00117, complete in this genome)
1. Chorismate <=> 4-Hydroxybenzoate. 4-Hydroxybenzoate + Pyruvate <=> Chorismate (R01302, EC 4.1.3.40). Catalysed by chorismate lyase: ubiC (P423_22410).
2. 4-Hydroxybenzoate + all-trans-Polyprenyl diphosphate <=> 4-Hydroxy-3-polyprenylbenzoate. all-trans-Polyprenyl diphosphate + 4-Hydroxybenzoate <=> 4-Hydroxy-3-polyprenylbenzoate + Diphosphate (R05000, EC 2.5.1.39). Catalysed by 4-hydroxybenzoate polyprenyltransferase: ubiA (P423_22415).
3. 4-Hydroxy-3-polyprenylbenzoate <=> 2-Polyprenylphenol. 2-Polyprenylphenol + CO2 <=> 4-Hydroxy-3-polyprenylbenzoate (R04985, EC 4.1.1.98). Catalysed by 4-hydroxy-3-polyprenylbenzoate decarboxylase: P423_21355; flavin prenyltransferase: P423_12890.
4. 2-Polyprenylphenol <=> 2-Polyprenyl-6-hydroxyphenol. 2-Polyprenylphenol + NADPH + H+ + Oxygen <=> 2-Polyprenyl-6-hydroxyphenol + NADP+ + H2O (R08768, EC 1.14.13.240). Catalysed by 2-polyprenylphenol 6-hydroxylase: P423_15945.
5. 2-Polyprenyl-6-hydroxyphenol <=> 2-Polyprenyl-6-methoxyphenol. 2-Polyprenyl-6-hydroxyphenol + S-Adenosyl-L-methionine <=> 2-Polyprenyl-6-methoxyphenol + S-Adenosyl-L-homocysteine (R08769, EC 2.1.1.222). Catalysed by 2-polyprenyl-6-hydroxyphenyl methylase / 3-demethylubiquinone-9 3-methyltransferase: P423_12505.
6. 2-Polyprenyl-6-methoxyphenol <=> 2-Methoxy-6-all-trans-polyprenyl-1,4-benzoquinol. 2-Polyprenyl-6-methoxyphenol + Oxygen <=> 2-Methoxy-6-all-trans-polyprenyl-1,4-benzoquinol + H2O (R12658, EC 1.14.13.-). Catalysed by 2-octaprenyl-6-methoxyphenol hydroxylase: P423_15950.
7. 2-Methoxy-6-all-trans-polyprenyl-1,4-benzoquinol <=> 5-Methoxy-2-methyl-3-(all-trans-polyprenyl)benzene-1,4-diol. S-Adenosyl-L-methionine + 2-Methoxy-6-all-trans-polyprenyl-1,4-benzoquinol <=> S-Adenosyl-L-homocysteine + 5-Methoxy-2-methyl-3-(all-trans-polyprenyl)benzene-1,4-diol (R09737, EC 2.1.1.201). Catalysed by demethylmenaquinone methyltransferase / 2-methoxy-6-polyprenyl-1,4-benzoquinol methylase: ubiE.
8. 5-Methoxy-2-methyl-3-(all-trans-polyprenyl)benzene-1,4-diol <=> 3-Demethylubiquinol. 5-Methoxy-2-methyl-3-(all-trans-polyprenyl)benzene-1,4-diol + Reduced acceptor + Oxygen <=> 3-Demethylubiquinol + Acceptor + H2O (R12067, EC 1.14.99.60). Catalysed by 3-demethoxyubiquinol 3-hydroxylase: ubiF (P423_03240).
9. 3-Demethylubiquinol <=> Ubiquinol. S-Adenosyl-L-methionine + 3-Demethylubiquinol <=> S-Adenosyl-L-homocysteine + Ubiquinol (R12657, EC 2.1.1.64). Catalysed by 2-polyprenyl-6-hydroxyphenyl methylase / 3-demethylubiquinone-9 3-methyltransferase: P423_12505.

C5 isoprenoid biosynthesis, non-mevalonate pathway (module M00096, complete in this genome)
1. D-Glyceraldehyde 3-phosphate + Pyruvate <=> 1-Deoxy-D-xylulose 5-phosphate. Pyruvate + D-Glyceraldehyde 3-phosphate <=> 1-Deoxy-D-xylulose 5-phosphate + CO2 (R05636, EC 2.2.1.7). Catalysed by 1-deoxy-D-xylulose-5-phosphate synthase: P423_02135.
2. 1-Deoxy-D-xylulose 5-phosphate <=> 2-C-Methyl-D-erythritol 4-phosphate. 2-C-Methyl-D-erythritol 4-phosphate + NADP+ <=> 1-Deoxy-D-xylulose 5-phosphate + NADPH + H+ (R05688, EC 1.1.1.267). Catalysed by 1-deoxy-D-xylulose-5-phosphate reductoisomerase: P423_00925.
3. 2-C-Methyl-D-erythritol 4-phosphate <=> 4-(Cytidine 5'-diphospho)-2-C-methyl-D-erythritol. 2-C-Methyl-D-erythritol 4-phosphate + CTP <=> 4-(Cytidine 5'-diphospho)-2-C-methyl-D-erythritol + Diphosphate (R05633, EC 2.7.7.60). Catalysed by 2-C-methyl-D-erythritol 4-phosphate cytidylyltransferase: P423_15060.
4. 4-(Cytidine 5'-diphospho)-2-C-methyl-D-erythritol <=> 2-Phospho-4-(cytidine 5'-diphospho)-2-C-methyl-D-erythritol. 4-(Cytidine 5'-diphospho)-2-C-methyl-D-erythritol + ATP <=> 2-Phospho-4-(cytidine 5'-diphospho)-2-C-methyl-D-erythritol + ADP (R05634, EC 2.7.1.148). Catalysed by 4-diphosphocytidyl-2-C-methyl-D-erythritol kinase: P423_06825.
5. 2-Phospho-4-(cytidine 5'-diphospho)-2-C-methyl-D-erythritol <=> 2-C-Methyl-D-erythritol 2,4-cyclodiphosphate. 2-Phospho-4-(cytidine 5'-diphospho)-2-C-methyl-D-erythritol <=> 2-C-Methyl-D-erythritol 2,4-cyclodiphosphate + CMP (R05637, EC 4.6.1.12). Catalysed by 2-C-methyl-D-erythritol 2,4-cyclodiphosphate synthase: ispF (P423_15055).
6. 2-C-Methyl-D-erythritol 2,4-cyclodiphosphate <=> 1-Hydroxy-2-methyl-2-butenyl 4-diphosphate. 2-C-Methyl-D-erythritol 2,4-cyclodiphosphate + 2 Reduced ferredoxin <=> 1-Hydroxy-2-methyl-2-butenyl 4-diphosphate + H2O + 2 Oxidized ferredoxin (R08689, EC 1.17.7.1). Catalysed by (E)-4-hydroxy-3-methylbut-2-enyl-diphosphate synthase: P423_13805. Alternatively: 1-Hydroxy-2-methyl-2-butenyl 4-diphosphate + H2O + Oxidized flavodoxin <=> 2-C-Methyl-D-erythritol 2,4-cyclodiphosphate + Reduced flavodoxin (R10859, EC 1.17.7.3). Catalysed by (E)-4-hydroxy-3-methylbut-2-enyl-diphosphate synthase: P423_13805.
7. 1-Hydroxy-2-methyl-2-butenyl 4-diphosphate <=> Isopentenyl diphosphate. 1-Hydroxy-2-methyl-2-butenyl 4-diphosphate + 2 Reduced ferredoxin + 2 H+ <=> Isopentenyl diphosphate + 2 Oxidized ferredoxin + H2O (R05884, EC 1.17.7.4). Catalysed by 4-hydroxy-3-methylbut-2-en-1-yl diphosphate reductase: ispH (P423_00140).
8. Isopentenyl diphosphate <=> Dimethylallyl diphosphate (R01123, EC 5.3.3.2). Catalysed by isopentenyl-diphosphate Delta-isomerase: P423_15855.

Thiamine biosynthesis, prokaryotes, AIR (+ DXP/tyrosine) => TMP/TPP (module M00127, complete in this genome)
1. Sulfur-carrier protein <=> Adenylyl-[sulfur-carrier protein]. Sulfur-carrier protein + ATP <=> Adenylyl-[sulfur-carrier protein] + Diphosphate (R07459, EC 2.7.7.73). Catalysed by sulfur carrier protein ThiS adenylyltransferase: P423_22130.
2. Adenylyl-[sulfur-carrier protein] <=> Thiocarboxy-[sulfur-carrier protein]. [Enzyme]-S-sulfanylcysteine + Adenylyl-[sulfur-carrier protein] + Reduced acceptor <=> AMP + Thiocarboxy-[sulfur-carrier protein] + [Enzyme]-cysteine + Acceptor (R07461, EC 2.8.1.4). Catalysed by tRNA uracil 4-sulfurtransferase: P423_02150.
3. New starting compound: L-Tyrosine <=> Iminoglycine. L-Tyrosine + S-Adenosyl-L-methionine + Reduced acceptor <=> Iminoglycine + 4-Cresol + 5'-Deoxyadenosine + L-Methionine + Acceptor (R10246, EC 4.1.99.19). Catalysed by 2-iminoacetate synthase: thiH (P423_22115).
4. 1-Deoxy-D-xylulose 5-phosphate + Iminoglycine + Thiocarboxy-[sulfur-carrier protein] <=> 2-[(2R,5Z)-2-Carboxy-4-methylthiazol-5(2H)-ylidene]ethyl phosphate. 1-Deoxy-D-xylulose 5-phosphate + Iminoglycine + Thiocarboxy-[sulfur-carrier protein] <=> 2-[(2R,5Z)-2-Carboxy-4-methylthiazol-5(2H)-ylidene]ethyl phosphate + Sulfur-carrier protein + 2 H2O (R10247, EC 2.8.1.10). Catalysed by thiazole synthase: P423_22120.
5. 2-[(2R,5Z)-2-Carboxy-4-methylthiazol-5(2H)-ylidene]ethyl phosphate <=> 2-(2-Carboxy-4-methylthiazol-5-yl)ethyl phosphate. Reaction R09977. No gene is listed for this step.
6. New starting compound: Aminoimidazole ribotide <=> 4-Amino-2-methyl-5-(phosphooxymethyl)pyrimidine. Aminoimidazole ribotide + S-Adenosyl-L-methionine <=> 4-Amino-2-methyl-5-(phosphooxymethyl)pyrimidine + 5'-Deoxyadenosine + L-Methionine + Formate + CO (R03472, EC 4.1.99.17). Catalysed by phosphomethylpyrimidine synthase: P423_22140.
7. 4-Amino-2-methyl-5-(phosphooxymethyl)pyrimidine <=> 4-Amino-5-hydroxymethyl-2-methylpyrimidine diphosphate. ATP + 4-Amino-2-methyl-5-(phosphooxymethyl)pyrimidine <=> ADP + 4-Amino-5-hydroxymethyl-2-methylpyrimidine diphosphate (R04509, EC 2.7.4.7). Catalysed by hydroxymethylpyrimidine/phosphomethylpyrimidine kinase: P423_11860.
8. 4-Amino-5-hydroxymethyl-2-methylpyrimidine diphosphate + 2-(2-Carboxy-4-methylthiazol-5-yl)ethyl phosphate <=> Thiamin monophosphate. 4-Amino-5-hydroxymethyl-2-methylpyrimidine diphosphate + 2-(2-Carboxy-4-methylthiazol-5-yl)ethyl phosphate <=> Thiamin monophosphate + Diphosphate + CO2 (R10712, EC 2.5.1.3). Catalysed by thiamine-phosphate pyrophosphorylase: P423_22135.
9. Thiamin monophosphate <=> Thiamin diphosphate. ATP + Thiamin monophosphate <=> ADP + Thiamin diphosphate (R00617, EC 2.7.4.16). Catalysed by thiamine-monophosphate kinase: P423_02120.

Deoxyribonucleotide biosynthesis, ADP/GDP/CDP/UDP => dATP/dGTP/dCTP/dUTP (module M00053, complete in this genome)
1. ADP <=> dADP. dADP + Thioredoxin disulfide + H2O <=> Thioredoxin + ADP (R02017, EC 1.17.4.1). Catalysed by ribonucleoside-diphosphate reductase alpha chain: P423_12515, P423_14650; ribonucleoside-diphosphate reductase beta chain: P423_12520, P423_14655.
2. dADP <=> dATP. ATP + dADP <=> ADP + dATP (R01137, EC 2.7.4.6). Catalysed by nucleoside-diphosphate kinase: P423_13820.
3. New starting compound: GDP <=> dGDP. dGDP + Thioredoxin disulfide + H2O <=> GDP + Thioredoxin (R02019, EC 1.17.4.1). Catalysed by ribonucleoside-diphosphate reductase alpha chain: P423_12515, P423_14650; ribonucleoside-diphosphate reductase beta chain: P423_12520, P423_14655.
4. dGDP <=> dGTP. ATP + dGDP <=> ADP + dGTP (R01857, EC 2.7.4.6). Catalysed by nucleoside-diphosphate kinase: P423_13820.
5. New starting compound: CDP <=> dCDP. dCDP + Thioredoxin disulfide + H2O <=> Thioredoxin + CDP (R02024, EC 1.17.4.1). Catalysed by ribonucleoside-diphosphate reductase alpha chain: P423_12515, P423_14650; ribonucleoside-diphosphate reductase beta chain: P423_12520, P423_14655.
6. dCDP <=> dCTP. ATP + dCDP <=> ADP + dCTP (R02326, EC 2.7.4.6). Catalysed by nucleoside-diphosphate kinase: P423_13820.
7. New starting compound: UDP <=> dUDP. dUDP + Thioredoxin disulfide + H2O <=> Thioredoxin + UDP (R02018, EC 1.17.4.1). Catalysed by ribonucleoside-diphosphate reductase alpha chain: P423_12515, P423_14650; ribonucleoside-diphosphate reductase beta chain: P423_12520, P423_14655.
8. dUDP <=> dUTP. ATP + dUDP <=> ADP + dUTP (R02331, EC 2.7.4.6). Catalysed by nucleoside-diphosphate kinase: P423_13820.

Gluconeogenesis, oxaloacetate => fructose-6P (module M00003, complete in this genome)
1. Oxaloacetate <=> Phosphoenolpyruvate. ATP + Oxaloacetate <=> ADP + Phosphoenolpyruvate + CO2 (R00341, EC 4.1.1.49). Catalysed by phosphoenolpyruvate carboxykinase (ATP): P423_18970.
2. Phosphoenolpyruvate <=> 2-Phospho-D-glycerate. Reaction R00658 (eno), as in step 9 of module M00001.
3. 2-Phospho-D-glycerate <=> 3-Phospho-D-glycerate. Reaction R01518 (gpmA, P423_20075, P423_24955), as in step 8 of module M00001.
4. 3-Phospho-D-glycerate <=> 3-Phospho-D-glyceroyl phosphate. Reaction R01512 (P423_16025), as in step 7 of module M00001.
5. 3-Phospho-D-glyceroyl phosphate <=> D-Glyceraldehyde 3-phosphate. Reaction R01061 (P423_07970, P423_09465), as in step 6 of module M00001.
6. D-Glyceraldehyde 3-phosphate <=> Glycerone phosphate. Reaction R01015 (P423_21740), as in step 5 of module M00001.
7. Glycerone phosphate + D-Glyceraldehyde 3-phosphate <=> D-Fructose 1,6-bisphosphate. Reaction R01068 (P423_16020, P423_20300, kbaY, P423_11830), as in step 4 of module M00001.
8. D-Fructose 1,6-bisphosphate <=> D-Fructose 6-phosphate. D-Fructose 1,6-bisphosphate + H2O <=> D-Fructose 6-phosphate + Orthophosphate (R00762, EC 3.1.3.11). Catalysed by fructose-1,6-bisphosphatase II: P423_16070, P423_21770; fructose-1,6-bisphosphatase I: P423_23570.

Siroheme biosynthesis, glutamyl-tRNA => siroheme (module M00846, complete in this genome)
1. L-Glutamyl-tRNA(Glu) <=> (S)-4-Amino-5-oxopentanoate. Reaction R04109 (hemA), as in step 2 of module M00121.
2. (S)-4-Amino-5-oxopentanoate <=> 5-Aminolevulinate. Reaction R02272 (P423_00840), as in step 3 of module M00121.
3. 5-Aminolevulinate <=> Porphobilinogen. Reaction R00036 (P423_01900), as in step 4 of module M00121.
4. Porphobilinogen <=> Hydroxymethylbilane. Reaction R00084 (hemC), as in step 5 of module M00121.
5. Hydroxymethylbilane <=> Uroporphyrinogen III. Reaction R03165 (hemD), as in step 6 of module M00121.
6. Uroporphyrinogen III <=> Precorrin 2. 2 S-Adenosyl-L-methionine + Uroporphyrinogen III <=> 2 S-Adenosyl-L-homocysteine + Precorrin 2 (R03194, EC 2.1.1.107). Catalysed by uroporphyrin-III C-methyltransferase / precorrin-2 dehydrogenase / sirohydrochlorin ferrochelatase: cysG (P423_18815); uroporphyrin-III C-methyltransferase: P423_21055.
7. Precorrin 2 <=> Sirohydrochlorin. Precorrin 2 + NAD+ <=> Sirohydrochlorin + NADH + H+ (R03947, EC 1.3.1.76). Catalysed by uroporphyrin-III C-methyltransferase / precorrin-2 dehydrogenase / sirohydrochlorin ferrochelatase: cysG.
8. Sirohydrochlorin <=> Siroheme. Siroheme + 2 H+ <=> Fe2+ + Sirohydrochlorin (R02864, EC 4.99.1.4). Catalysed by uroporphyrin-III C-methyltransferase / precorrin-2 dehydrogenase / sirohydrochlorin ferrochelatase: cysG.

Ubiquinone biosynthesis, O2-independent, prokaryotes, chorismate (+ polyprenyl-PP) => ubiquinol (module M00989, complete in this genome)
1. Chorismate <=> 4-Hydroxybenzoate. Reaction R01302 (ubiC), as in step 1 of module M00117.
2. 4-Hydroxybenzoate + all-trans-Polyprenyl diphosphate <=> 4-Hydroxy-3-polyprenylbenzoate. Reaction R05000 (ubiA), as in step 2 of module M00117.
3. 4-Hydroxy-3-polyprenylbenzoate <=> 2-Polyprenylphenol. Reaction R04985 (P423_21355, P423_12890), as in step 3 of module M00117.
4. 2-Polyprenylphenol <=> 2-Polyprenyl-6-hydroxyphenol. 2-Polyprenylphenol + Prephenate + Acceptor <=> 2-Polyprenyl-6-hydroxyphenol + Phenylpyruvate + CO2 + Reduced acceptor (R13439, EC 1.97.1.15). Catalysed by 2-(all-trans-polyprenyl)phenol 6-hydroxylase (prephenate) UbiU: P423_17755; 2-(all-trans-polyprenyl)phenol 6-hydroxylase (prephenate) UbiV: P423_17760.
5. 2-Polyprenyl-6-hydroxyphenol <=> 2-Polyprenyl-6-methoxyphenol. Reaction R08769 (P423_12505), as in step 5 of module M00117.
6. 2-Polyprenyl-6-methoxyphenol <=> 2-Methoxy-6-all-trans-polyprenyl-1,4-benzoquinol. 2-Polyprenyl-6-methoxyphenol + Prephenate + Acceptor <=> 2-Methoxy-6-all-trans-polyprenyl-1,4-benzoquinol + Phenylpyruvate + CO2 + Reduced acceptor (R13440, EC 1.97.1.15). Catalysed by 2-(all-trans-polyprenyl)phenol 6-hydroxylase (prephenate) UbiU: P423_17755; 2-(all-trans-polyprenyl)phenol 6-hydroxylase (prephenate) UbiV: P423_17760.
7. 2-Methoxy-6-all-trans-polyprenyl-1,4-benzoquinol <=> 5-Methoxy-2-methyl-3-(all-trans-polyprenyl)benzene-1,4-diol. Reaction R09737 (ubiE), as in step 7 of module M00117.
8. 5-Methoxy-2-methyl-3-(all-trans-polyprenyl)benzene-1,4-diol <=> 3-Demethylubiquinol. 5-Methoxy-2-methyl-3-(all-trans-polyprenyl)benzene-1,4-diol + Prephenate + Acceptor <=> 3-Demethylubiquinol + Phenylpyruvate + CO2 + Reduced acceptor (R13441, EC 1.97.1.15). Catalysed by 2-(all-trans-polyprenyl)phenol 6-hydroxylase (prephenate) UbiU: P423_17755; 2-(all-trans-polyprenyl)phenol 6-hydroxylase (prephenate) UbiV: P423_17760.
9. 3-Demethylubiquinol <=> Ubiquinol. Reaction R12657 (P423_12505), as in step 9 of module M00117.

PreQ1 biosynthesis, GTP => 7-Aminomethyl-7-deazaguanine (module M00988, complete in this genome)
1. GTP <=> Formamidopyrimidine nucleoside triphosphate. Reaction R00428 (P423_12115), as in step 1 of module M00126.
2. Formamidopyrimidine nucleoside triphosphate <=> 2,5-Diaminopyrimidine nucleoside triphosphate. Reaction R05046 (P423_12115), as in step 2 of module M00126.
3. 2,5-Diaminopyrimidine nucleoside triphosphate <=> 2,5-Diamino-6-(5'-triphosphoryl-3',4'-trihydroxy-2'-oxopentyl)-amino-4-oxopyrimidine. Reaction R05048 (P423_12115), as in step 3 of module M00126.
4. 2,5-Diamino-6-(5'-triphosphoryl-3',4'-trihydroxy-2'-oxopentyl)-amino-4-oxopyrimidine <=> 7,8-Dihydroneopterin 3'-triphosphate. Reaction R04639 (P423_12115), as in step 4 of module M00126.
5. 7,8-Dihydroneopterin 3'-triphosphate <=> 6-Carboxy-5,6,7,8-tetrahydropterin. 7,8-Dihydroneopterin 3'-triphosphate + H2O <=> 6-Carboxy-5,6,7,8-tetrahydropterin + Acetaldehyde + Triphosphate (R09959, EC 4.1.2.50). Catalysed by 6-pyruvoyltetrahydropterin/6-carboxytetrahydropterin synthase: P423_15115.
6. 6-Carboxy-5,6,7,8-tetrahydropterin <=> 7-Carboxy-7-carbaguanine. 6-Carboxy-5,6,7,8-tetrahydropterin <=> 7-Carboxy-7-carbaguanine + Ammonia (R10002, EC 4.3.99.3). Catalysed by 7-carboxy-7-deazaguanine synthase: P423_15195.
7. 7-Carboxy-7-carbaguanine <=> 7-Cyano-7-carbaguanine. 2 ATP + Ammonia + 7-Carboxy-7-carbaguanine <=> 2 AMP + 2 Diphosphate + 7-Cyano-7-carbaguanine (R09978, EC 6.3.4.20). Catalysed by 7-cyano-7-deazaguanine synthase: P423_02260.
8. 7-Cyano-7-carbaguanine <=> 7-Aminomethyl-7-carbaguanine. 7-Aminomethyl-7-carbaguanine + 2 NADP+ <=> 7-Cyano-7-carbaguanine + 2 NADPH + 2 H+ (R07605, EC 1.7.1.13). Catalysed by 7-cyano-7-deazaguanine reductase: queF (P423_15280).

Methylcitrate cycle (module M00982, complete in this genome)
1. Oxaloacetate + Propanoyl-CoA <=> 2-Methylcitrate. 2-Methylcitrate + CoA <=> Propanoyl-CoA + Oxaloacetate + H2O (R00931, EC 2.3.3.5). Catalysed by 2-methylcitrate synthase: P423_01775.
2. 2-Methylcitrate <=> 2-Methyl-trans-aconitate. Reaction R11263. No gene is listed for this step.
3. 2-Methyl-trans-aconitate <=> (Z)-But-2-ene-1,2,3-tricarboxylate. Reaction R11264. No gene is listed for this step.
* Alternative to steps 2-3: 2-Methylcitrate <=> (Z)-But-2-ene-1,2,3-tricarboxylate. 2-Methylcitrate <=> (Z)-But-2-ene-1,2,3-tricarboxylate + H2O (R04424, EC 4.2.1.79). Catalysed by 2-methylcitrate dehydratase: prpD (P423_01780).
4. (Z)-But-2-ene-1,2,3-tricarboxylate <=> (2S,3R)-3-Hydroxybutane-1,2,3-tricarboxylate. (2S,3R)-3-Hydroxybutane-1,2,3-tricarboxylate <=> (Z)-But-2-ene-1,2,3-tricarboxylate + H2O (R04425, EC 4.2.1.99). Catalysed by aconitate hydratase 2 / 2-methylisocitrate dehydratase: P423_00635; aconitate hydratase A / 2-methylisocitrate dehydratase: P423_07545.
5. (2S,3R)-3-Hydroxybutane-1,2,3-tricarboxylate <=> Succinate. (2S,3R)-3-Hydroxybutane-1,2,3-tricarboxylate <=> Pyruvate + Succinate (R00409, EC 4.1.3.30). Catalysed by isocitrate/methylisocitrate lyase: P423_22245; methylisocitrate lyase: prpB (P423_01770).
6. Succinate <=> Fumarate. Reaction R02164 (sdhA, sdhB, sdhC, sdhD, P423_23150, P423_23145, P423_23140, P423_23135), as in step 8 of module M00009.
7. Fumarate <=> (S)-Malate. Reaction R01082 (P423_08950, P423_08630, P423_22935, fumC, P423_16065), as in step 9 of module M00009.
8. (S)-Malate <=> Oxaloacetate. Reaction R00342 (P423_18110), as in step 10 of module M00009. Alternatively: Reaction R00361 (P423_12400), as in step 10 of module M00009.

Shikimate pathway, phosphoenolpyruvate + erythrose-4P => chorismate (module M00022, complete in this genome)
1. Phosphoenolpyruvate + D-Erythrose 4-phosphate <=> 2-Dehydro-3-deoxy-D-arabino-heptonate 7-phosphate. Phosphoenolpyruvate + D-Erythrose 4-phosphate + H2O <=> 2-Dehydro-3-deoxy-D-arabino-heptonate 7-phosphate + Orthophosphate (R01826, EC 2.5.1.54). Catalysed by 3-deoxy-7-phosphoheptulonate synthase: P423_03725, P423_09095, P423_14210.
2. 2-Dehydro-3-deoxy-D-arabino-heptonate 7-phosphate <=> 3-Dehydroquinate. 2-Dehydro-3-deoxy-D-arabino-heptonate 7-phosphate <=> 3-Dehydroquinate + Orthophosphate (R03083, EC 4.2.3.4). Catalysed by 3-dehydroquinate synthase: aroB (P423_18890).
3. 3-Dehydroquinate <=> 3-Dehydroshikimate. 3-Dehydroquinate <=> 3-Dehydroshikimate + H2O (R03084, EC 4.2.1.10). Catalysed by 3-dehydroquinate dehydratase I: P423_09040.
4. 3-Dehydroshikimate <=> Shikimate. Shikimate + NADP+ <=> 3-Dehydroshikimate + NADPH + H+ (R02413, EC 1.1.1.25, 1.1.1.282). Catalysed by shikimate dehydrogenase: P423_18375; quinate/shikimate dehydrogenase: P423_09035.
5. Shikimate <=> Shikimate 3-phosphate. ATP + Shikimate <=> ADP + Shikimate 3-phosphate (R02412, EC 2.7.1.71). Catalysed by shikimate kinase: aroL (P423_01975), P423_18895.
6. Shikimate 3-phosphate <=> 5-O-(1-Carboxyvinyl)-3-phosphoshikimate. Phosphoenolpyruvate + Shikimate 3-phosphate <=> Orthophosphate + 5-O-(1-Carboxyvinyl)-3-phosphoshikimate (R03460, EC 2.5.1.19). Catalysed by 3-phosphoshikimate 1-carboxyvinyltransferase: P423_04760.
7. 5-O-(1-Carboxyvinyl)-3-phosphoshikimate <=> Chorismate. 5-O-(1-Carboxyvinyl)-3-phosphoshikimate <=> Chorismate + Orthophosphate (R01714, EC 4.2.3.5). Catalysed by chorismate synthase: P423_12980.

Pyridoxal phosphate biosynthesis, erythrose-4P => pyridoxal-P (module M00124, complete in this genome)
1. D-Erythrose 4-phosphate <=> 4-Phospho-D-erythronate. D-Erythrose 4-phosphate + NAD+ + H2O <=> 4-Phospho-D-erythronate + NADH + H+ (R01825, EC 1.2.1.72). Catalysed by D-erythrose 4-phosphate dehydrogenase: gapA (P423_16030).
2. 4-Phospho-D-erythronate <=> 2-Oxo-3-hydroxy-4-phosphobutanoate. 4-Phospho-D-erythronate + NAD+ <=> 2-Oxo-3-hydroxy-4-phosphobutanoate + NADH + H+ (R04210, EC 1.1.1.290). Catalysed by erythronate-4-phosphate dehydrogenase: P423_12935.
3. 2-Oxo-3-hydroxy-4-phosphobutanoate <=> O-Phospho-4-hydroxy-L-threonine. O-Phospho-4-hydroxy-L-threonine + 2-Oxoglutarate <=> 2-Oxo-3-hydroxy-4-phosphobutanoate + L-Glutamate (R05085, EC 2.6.1.52). Catalysed by phosphoserine aminotransferase: P423_04755.
4. O-Phospho-4-hydroxy-L-threonine <=> 2-Amino-3-oxo-4-phosphonooxybutyrate. O-Phospho-4-hydroxy-L-threonine + NAD+ <=> 2-Amino-3-oxo-4-phosphonooxybutyrate + NADH + H+ (R05681, EC 1.1.1.262). Catalysed by 4-hydroxythreonine-4-phosphate dehydrogenase: pdxA (P423_00270), P423_23780.
5. 2-Amino-3-oxo-4-phosphonooxybutyrate <=> 3-Amino-2-oxopropyl phosphate. 2-Amino-3-oxo-4-phosphonooxybutyrate <=> 3-Amino-2-oxopropyl phosphate + CO2 (R07406, EC 1.1.1.262). Catalysed by 4-hydroxythreonine-4-phosphate dehydrogenase: pdxA, P423_23780.
6. 3-Amino-2-oxopropyl phosphate <=> Pyridoxine phosphate. 3-Amino-2-oxopropyl phosphate + 1-Deoxy-D-xylulose 5-phosphate <=> Pyridoxine phosphate + Orthophosphate + 2 H2O (R05838, EC 2.6.99.2). Catalysed by pyridoxine 5-phosphate synthase: P423_14025.
7. Pyridoxine phosphate <=> Pyridoxal phosphate. Pyridoxine phosphate + Oxygen <=> Hydrogen peroxide + Pyridoxal phosphate (R00278, EC 1.4.3.5). Catalysed by pyridoxamine 5'-phosphate oxidase: P423_08765.

Lysine degradation, bacteria, L-lysine => succinate (module M00956, complete in this genome)
1. L-Lysine <=> Cadaverine. L-Lysine <=> Cadaverine + CO2 (R00462, EC 4.1.1.18). Catalysed by lysine decarboxylase: P423_00990, P423_23025.
2. Cadaverine <=> 5-Aminopentanal. Cadaverine + 2-Oxoglutarate <=> 5-Aminopentanal + L-Glutamate (R12214, EC 2.6.1.82). Catalysed by putrescine aminotransferase: P423_17360.
3. 5-Aminopentanal <=> 5-Aminopentanoate. 5-Aminopentanal + NAD+ + H2O <=> 5-Aminopentanoate + NADH + H+ (R12215, EC 1.2.1.19). Catalysed by aminobutyraldehyde dehydrogenase: P423_08095.
4. 5-Aminopentanoate <=> 5-Oxopentanoate. 5-Aminopentanoate + 2-Oxoglutarate <=> 5-Oxopentanoate + L-Glutamate (R02274, EC 2.6.1.48). Catalysed by 4-aminobutyrate aminotransferase / (S)-3-amino-2-methylpropionate transaminase / 5-aminovalerate transaminase: P423_14585.
5. 5-Oxopentanoate <=> Glutarate. 5-Oxopentanoate + NAD+ + H2O <=> Glutarate + NADH + H+ (R02401, EC 1.2.1.20). Catalysed by succinate-semialdehyde dehydrogenase / glutarate-semialdehyde dehydrogenase: gabD (P423_14580).
6. Glutarate + 2-Oxoglutarate <=> (S)-2-Hydroxyglutarate + Succinate. Glutarate + 2-Oxoglutarate + Oxygen <=> (S)-2-Hydroxyglutarate + Succinate + CO2 (R12216, EC 1.14.11.64). Catalysed by glutarate dioxygenase: P423_14570.
7. (S)-2-Hydroxyglutarate <=> 2-Oxoglutarate. (S)-2-Hydroxyglutarate + Quinone <=> 2-Oxoglutarate + Hydroquinone (R12217, EC 1.1.5.13). Catalysed by (S)-2-hydroxyglutarate dehydrogenase: P423_14575.

UDP-MurNAc biosynthesis, Fru-6P => UDP-MurNAc (module M00995, complete in this genome)
1. D-Fructose 6-phosphate <=> D-Glucosamine 6-phosphate. L-Glutamine + D-Fructose 6-phosphate <=> L-Glutamate + D-Glucosamine 6-phosphate (R00768, EC 2.6.1.16). Catalysed by glutamine---fructose-6-phosphate transaminase (isomerizing): P423_20685.
2. D-Glucosamine 6-phosphate <=> alpha-D-Glucosamine 1-phosphate. alpha-D-Glucosamine 1-phosphate <=> D-Glucosamine 6-phosphate (R02060, EC 5.4.2.10). Catalysed by phosphoglucosamine mutase: glmM (P423_17845).
3. alpha-D-Glucosamine 1-phosphate <=> N-Acetyl-alpha-D-glucosamine 1-phosphate. Acetyl-CoA + alpha-D-Glucosamine 1-phosphate <=> CoA + N-Acetyl-alpha-D-glucosamine 1-phosphate (R05332, EC 2.3.1.157). Catalysed by bifunctional UDP-N-acetylglucosamine pyrophosphorylase / glucosamine-1-phosphate N-acetyltransferase: glmU (P423_20690).
4. N-Acetyl-alpha-D-glucosamine 1-phosphate <=> UDP-N-acetyl-alpha-D-glucosamine. UTP + N-Acetyl-alpha-D-glucosamine 1-phosphate <=> Diphosphate + UDP-N-acetyl-alpha-D-glucosamine (R00416, EC 2.7.7.23). Catalysed by bifunctional UDP-N-acetylglucosamine pyrophosphorylase / glucosamine-1-phosphate N-acetyltransferase: glmU.
5. UDP-N-acetyl-alpha-D-glucosamine <=> UDP-N-acetyl-3-(1-carboxyvinyl)-D-glucosamine. Phosphoenolpyruvate + UDP-N-acetyl-alpha-D-glucosamine <=> UDP-N-acetyl-3-(1-carboxyvinyl)-D-glucosamine + Orthophosphate (R00660, EC 2.5.1.7). Catalysed by UDP-N-acetylglucosamine 1-carboxyvinyltransferase: P423_17910.
6. UDP-N-acetyl-3-(1-carboxyvinyl)-D-glucosamine <=> UDP-N-acetylmuramate. UDP-N-acetylmuramate + NAD+ <=> UDP-N-acetyl-3-(1-carboxyvinyl)-D-glucosamine + NADH + H+ (R03191, EC 1.3.1.98). Catalysed by UDP-N-acetylmuramate dehydrogenase: murB (P423_22035). Alternatively: UDP-N-acetylmuramate + NADP+ <=> UDP-N-acetyl-3-(1-carboxyvinyl)-D-glucosamine + NADPH + H+ (R03192, EC 1.3.1.98). Catalysed by UDP-N-acetylmuramate dehydrogenase: murB.

Tryptophan biosynthesis, chorismate => tryptophan (module M00023, complete in this genome)
1. Chorismate <=> Anthranilate. Chorismate + Ammonia <=> Anthranilate + Pyruvate + H2O (R00985, EC 4.1.3.27). Catalysed by anthranilate synthase component I: P423_07465; anthranilate synthase/phosphoribosyltransferase: P423_07460. Alternatively: Chorismate + L-Glutamine <=> Anthranilate + Pyruvate + L-Glutamate (R00986, EC 4.1.3.27). Catalysed by anthranilate synthase component I: P423_07465; anthranilate synthase/phosphoribosyltransferase: P423_07460.
2. Anthranilate <=> N-(5-Phospho-D-ribosyl)anthranilate. N-(5-Phospho-D-ribosyl)anthranilate + Diphosphate <=> Anthranilate + 5-Phospho-alpha-D-ribose 1-diphosphate (R01073, EC 2.4.2.18). Catalysed by anthranilate synthase/phosphoribosyltransferase: P423_07460.
3. N-(5-Phospho-D-ribosyl)anthranilate <=> 1-(2-Carboxyphenylamino)-1-deoxy-D-ribulose 5-phosphate (R03509, EC 5.3.1.24). Catalysed by indole-3-glycerol phosphate synthase / phosphoribosylanthranilate isomerase: P423_07455.
4. 1-(2-Carboxyphenylamino)-1-deoxy-D-ribulose 5-phosphate <=> Indoleglycerol phosphate. 1-(2-Carboxyphenylamino)-1-deoxy-D-ribulose 5-phosphate <=> Indoleglycerol phosphate + CO2 + H2O (R03508, EC 4.1.1.48). Catalysed by indole-3-glycerol phosphate synthase / phosphoribosylanthranilate isomerase: P423_07455.
5. Indoleglycerol phosphate <=> L-Tryptophan. L-Serine + Indoleglycerol phosphate <=> L-Tryptophan + D-Glyceraldehyde 3-phosphate + H2O (R02722, EC 4.2.1.20). Catalysed by tryptophan synthase alpha chain: P423_07445; tryptophan synthase beta chain: P423_07450.

De novo pyrimidine biosynthesis, glutamine (+ PRPP) => UMP (module M00051, complete in this genome)
1. L-Glutamine <=> Carbamoyl phosphate. 2 ATP + L-Glutamine + HCO3- + H2O <=> 2 ADP + Orthophosphate + L-Glutamate + Carbamoyl phosphate (R00575, EC 6.3.5.5). Catalysed by carbamoyl-phosphate synthase large subunit: carB (P423_00165); carbamoyl-phosphate synthase small subunit: P423_00160.
2. Carbamoyl phosphate <=> N-Carbamoyl-L-aspartate. Carbamoyl phosphate + L-Aspartate <=> Orthophosphate + N-Carbamoyl-L-aspartate (R01397, EC 2.1.3.2). Catalysed by aspartate carbamoyltransferase catalytic subunit: P423_23640; aspartate carbamoyltransferase regulatory subunit: P423_23635.
